# Cardiolipin Biosynthesis CL(10:0/12:0/i-24:0/i-24:0) (SMP0176958, PW178650)

Organism: Homo sapiens
Category: Metabolic

## Description
Cardiolipin (CL) is an important component of the inner mitochondrial membrane where it constitutes about 20% of the total lipid composition. It is essential for the optimal function of numerous enzymes that are involved in mitochondrial energy metabolism (Wikipedia). Cardiolipin biosynthesis occurs mainly in the mitochondria, but there also exists an alternative synthesis route for CDP-diacylglycerol that takes place in the endoplasmic reticulum. This second route may supplement this pathway. All membrane-localized enzymes are coloured dark green in the image. First, dihydroxyacetone phosphate (or glycerone phosphate) from glycolysis is used by the cytosolic enzyme glycerol-3-phosphate dehydrogenase [NAD(+)] to synthesize sn-glycerol 3-phosphate. Second, the mitochondrial outer membrane enzyme glycerol-3-phosphate acyltransferase esterifies an acyl-group to the sn-1 position of sn-glycerol 3-phosphate to form 1-acyl-sn-glycerol 3-phosphate (lysophosphatidic acid or LPA). Third, the enzyme 1-acyl-sn-glycerol-3-phosphate acyltransferase converts LPA into phosphatidic acid (PA or 1,2-diacyl-sn-glycerol 3-phosphate) by esterifying an acyl-group to the sn-2 position of the glycerol backbone. PA is then transferred to the inner mitochondrial membrane to continue cardiolipin synthesis. Fourth, magnesium-dependent phosphatidate cytidylyltransferase catalyzes the conversion of PA into CDP-diacylglycerol. Fifth, CDP-diacylglycerol--glycerol-3-phosphate 3-phosphatidyltransferase synthesizes phosphatidylglycerophosphate (PGP). Sixth, phosphatidylglycerophosphatase and protein-tyrosine phosphatase dephosphorylates PGP to form phosphatidylglycerol (PG). Last, cardiolipin synthase catalyzes the synthesis of cardiolipin by transferring a phosphatidyl group from a second CDP-diacylglycerol to PG. It requires a divalent metal cation cofactor.

## Reactions among these elements
1. Dihydroxyacetone phosphate + NADH => Glycerol 3-phosphate + NAD; catalysed by Glycerol-3-phosphate dehydrogenase [NAD(+)], cytoplasmic (GPD1)
2. Decanoyl-CoA + Glycerol 3-phosphate => Coenzyme A + LysoPA(10:0/0:0); catalysed by Glycerol-3-phosphate acyltransferase (GPAM), glycerol-3-phosphate acyltransferase
3. LysoPA(10:0/0:0) + Lauroyl-CoA => Coenzyme A + PA(10:0/12:0); catalysed by 1-Acyl-sn-glycerol-3-phosphate acyltransferase epsilon

## Proteins
Glycerol-3-phosphate dehydrogenase [NAD(+)], cytoplasmic (GPD1, P21695); 1-Acyl-sn-glycerol-3-phosphate acyltransferase epsilon (AGPAT5, Q9NUQ2); Phosphatidate cytidylyltransferase 2 (CDS2, O95674); CDP-diacylglycerol--glycerol-3-phosphate 3-phosphatidyltransferase, mitochondrial (PGS1, Q32NB8); Phosphatidylglycerophosphatase and protein-tyrosine phosphatase 1 (PTPMT1, Q8WUK0); Cardiolipin synthase (CRLS1, Q9UJA2); Glycerol-3-phosphate acyltransferase

## Genes in the diagram
GPAM

## Metabolites
CDP-DG(10:0/12:0); CDP-DG(i-24:0/i-24:0); Coenzyme A; Cytidine monophosphate; Cytidine triphosphate; Decanoyl-CoA; Dihydroxyacetone phosphate; Glycerol 3-phosphate; Hydrogen Ion; Lauroyl-CoA; LysoPA(10:0/0:0); NAD; NADH; PA(10:0/12:0); PG(16:0/16:0); PGP(10:0/12:0); Phosphate; Pyrophosphate; Water

## References
PMID 16678169, PMID 21173190, PMID 22409430, PMID 18238778, PMID 24549054, PMID 7772607, PMID 14702039, PMID 17974005